Nitrogen metabolism in an organism or community that the file does not name
Subsystem of panAcinetobacter_haemolyticus (opencobra/cobratoolbox), a genome-scale metabolic model of an organism or community that the file does not name. It holds 7 reactions and 4 genes.

1. carbamate hydro-lyase
   Cyanate + H2O -> Carbamate  (cytosol)
   Genes: g.31235.CDS.3170

2. carbamate hydro-lyase
   Carbamate + 2 H+ <-> CO2 + Ammonium  (cytosol)
   Genes: g.31235.CDS.3170

3. nitric oxide dioxygenase, EC 1.14.12.17
   NADH + 2 Nitric oxide + 2 O2 -> H+ + NAD+ + 2 Nitrate  (cytosol)
   Genes: g.31235.CDS.516

4. nitrate reductase NADH
   H+ + NADH + Nitrate -> H2O + NAD+ + Nitrite  (cytosol)
   Genes: 1217986.3.peg.2080

5. nitrate reductase NADPH
   H+ + NADPH + Nitrate -> H2O + NADP+ + Nitrite  (cytosol)
   Genes: 1217986.3.peg.2080

6. nitric oxide dioxygenase, EC 1.14.12.17
   NADPH + 2 Nitric oxide + 2 O2 -> H+ + NADP+ + 2 Nitrate  (cytosol)
   Genes: g.31235.CDS.516

7. Ureidoglycolate hydrolase, EC 3.5.1.116, 3.5.3.19
   H2O + 2 H+ + (-)-Ureidoglycolate -> CO2 + glyoxylate + 2 Ammonium  (cytosol)
   Genes: g.31235.CDS.2740